Cardiolipin Biosynthesis CL(12:0/12:0/12:0/12:0) (SMP0671032)

Organism: Escherichia coli (strain B / REL606)
Category: Metabolite Pathway / Metabolic
Propagated by homology from SMP0641384

Summary
Phospholipids are membrane components in E. coli. The major phospholipids of E. coli are phosphatidylethanolamine, phosphatidylglycerol, and cardiolipin. All phospholipids contain sn-glycerol-3-phosphate esterified with fatty acids at the sn-1 and sn-2 positions. The reaction starts from a glycerone phosphate (dihydroxyacetone phosphate) produced in glycolysis. The glycerone phosphate is transformed into an sn-glycerol 3-phosphate (glycerol 3 phosphate) by NADPH-driven glycerol-3-phosphate dehydrogenase. sn-Glycerol 3-phosphate is transformed to a 1-acyl-sn-glycerol 3-phosphate (lysophosphatidic acid). This can be achieved by an sn-glycerol-3-phosphate acyltransferase that interacts either with a long-chain acyl-CoA or with an acyl-[acp]. The 1-acyl-sn-glycerol 3-phosphate is transformed into a 1,2-diacyl-sn-glycerol 3-phosphate (phosphatidic acid) through a 1-acylglycerol-3-phosphate O-acyltransferase. This compound is then converted into a CPD-diacylglycerol through a CTP phosphatidate cytididyltransferase. CPD-diacylglycerol can be transformed either into an L-1-phosphatidylserine or an L-1-phosphatidylglycerol-phosphate through a phosphatidylserine synthase or a phosphatidylglycerophosphate synthase, respectively. The L-1-phosphatidylserine transforms into L-1-phosphatidylethanolamine through a phosphatidylserine decarboxylase. On the other hand, L-1-phosphatidylglycerol-phosphate gets transformed into an L-1-phosphatidyl-glycerol through a phosphatidylglycerophosphatase. These 2 products combine to produce a cardiolipin and an ethanolamine. The L-1 phosphatidyl-glycerol can also interact with cardiolipin synthase resulting in a glycerol and a cardiolipin.